A KEGG organism pathway
Organism: Halomonas sp. R57-5 (Prokaryotes > Bacteria > other Gammaproteobacteria > Halomonas)
The steps and any description are KEGG's general ones. This genome's genes are matched to them by orthology.

## Reaction sequence 1
1. Pyruvate => (S)-2-Acetolactate. (S)-2-Acetolactate + CO2 <=> 2 Pyruvate (R00226, EC 2.2.1.6). Catalysed by acetolactate synthase I/II/III large subunit: HALO0818, HALO0960; acetolactate synthase I/III small subunit: HALO0961.
2. (S)-2-Acetolactate <=> 3-Hydroxy-3-methyl-2-oxobutanoic acid (R05071, EC 1.1.1.86). Catalysed by ketol-acid reductoisomerase: HALO1131.
3. 3-Hydroxy-3-methyl-2-oxobutanoic acid => (R)-2,3-Dihydroxy-3-methylbutanoate. (R)-2,3-Dihydroxy-3-methylbutanoate + NADP+ <=> 3-Hydroxy-3-methyl-2-oxobutanoic acid + NADPH + H+ (R04440, EC 1.1.1.86). Catalysed by ketol-acid reductoisomerase: HALO1131.
- Alternative to steps 2-3: (S)-2-Acetolactate => (R)-2,3-Dihydroxy-3-methylbutanoate. (R)-2,3-Dihydroxy-3-methylbutanoate + NADP+ <=> (S)-2-Acetolactate + NADPH + H+ (R04439, EC 1.1.1.86). Catalysed by ketol-acid reductoisomerase: HALO1131.
4. (R)-2,3-Dihydroxy-3-methylbutanoate => 3-Methyl-2-oxobutanoic acid. (R)-2,3-Dihydroxy-3-methylbutanoate <=> 3-Methyl-2-oxobutanoic acid + H2O (R04441, EC 4.2.1.9). Catalysed by dihydroxy-acid dehydratase: HALO1668, HALO3264.
5. 3-Methyl-2-oxobutanoic acid <=> L-Valine. L-Valine + 2-Oxoglutarate <=> 3-Methyl-2-oxobutanoic acid + L-Glutamate (R01214, EC 2.6.1.42). Catalysed by branched-chain amino acid aminotransferase: HALO3905, HALO4019.
6. New starting compound: 2-Oxobutanoate => (S)-2-Aceto-2-hydroxybutanoate. Pyruvate + 2-Oxobutanoate <=> (S)-2-Aceto-2-hydroxybutanoate + CO2 (R08648, EC 2.2.1.6). Catalysed by acetolactate synthase I/II/III large subunit: HALO0818, HALO0960; acetolactate synthase I/III small subunit: HALO0961.
7. (S)-2-Aceto-2-hydroxybutanoate <=> (R)-3-Hydroxy-3-methyl-2-oxopentanoate (R05069, EC 1.1.1.86). Catalysed by ketol-acid reductoisomerase: HALO1131.
8. (R)-3-Hydroxy-3-methyl-2-oxopentanoate => (R)-2,3-Dihydroxy-3-methylpentanoate. (R)-2,3-Dihydroxy-3-methylpentanoate + NADP+ <=> (R)-3-Hydroxy-3-methyl-2-oxopentanoate + NADPH + H+ (R05068, EC 1.1.1.86). Catalysed by ketol-acid reductoisomerase: HALO1131.
9. (R)-2,3-Dihydroxy-3-methylpentanoate => (S)-3-Methyl-2-oxopentanoic acid. (R)-2,3-Dihydroxy-3-methylpentanoate <=> (S)-3-Methyl-2-oxopentanoic acid + H2O (R05070, EC 4.2.1.9). Catalysed by dihydroxy-acid dehydratase: HALO1668, HALO3264.
10. (S)-3-Methyl-2-oxopentanoic acid <=> L-Isoleucine. L-Isoleucine + 2-Oxoglutarate <=> (S)-3-Methyl-2-oxopentanoic acid + L-Glutamate (R02199, EC 2.6.1.42). Catalysed by branched-chain amino acid aminotransferase: HALO3905, HALO4019.

## Reaction sequence 2
1. Oxaloacetate + Acetyl-CoA => Citrate. Citrate + CoA <=> Acetyl-CoA + H2O + Oxaloacetate (R00351, EC 2.3.3.1, 2.3.3.5). Catalysed by citrate synthase: HALO3403; 2-methylcitrate synthase: HALO1854.
2. Citrate => Isocitrate. Citrate <=> cis-Aconitate + H2O (R01325, EC 4.2.1.3). Catalysed by aconitate hydratase: HALO0948; aconitate hydratase 2 / 2-methylisocitrate dehydratase: HALO2256. Then: Isocitrate <=> cis-Aconitate + H2O (R01900, EC 4.2.1.3). Catalysed by aconitate hydratase: HALO0948; aconitate hydratase 2 / 2-methylisocitrate dehydratase: HALO2256. Alternatively: Citrate <=> Isocitrate (R01324, EC 4.2.1.3). Catalysed by aconitate hydratase: HALO0948; aconitate hydratase 2 / 2-methylisocitrate dehydratase: HALO2256.
3. Isocitrate => 2-Oxoglutarate. Isocitrate + NADP+ <=> Oxalosuccinate + NADPH + H+ (R01899, EC 1.1.1.42). Catalysed by isocitrate dehydrogenase: HALO3345. Then: Oxalosuccinate <=> 2-Oxoglutarate + CO2 (R00268, EC 1.1.1.42). Catalysed by isocitrate dehydrogenase: HALO3345. Alternatively: Isocitrate + NADP+ <=> 2-Oxoglutarate + CO2 + NADPH + H+ (R00267, EC 1.1.1.42). Catalysed by isocitrate dehydrogenase: HALO3345. Alternatively: Isocitrate + NAD+ <=> 2-Oxoglutarate + CO2 + NADH + H+ (R00709, EC 1.1.1.41). Catalysed by isocitrate dehydrogenase (NAD+): HALO1246.

## Reaction sequence 3
1. L-Glutamate => N-Acetyl-L-glutamate. Acetyl-CoA + L-Glutamate <=> CoA + N-Acetyl-L-glutamate (R00259, EC 2.3.1.1). Catalysed by glutamate N-acetyltransferase / amino-acid N-acetyltransferase: HALO2916; amino-acid N-acetyltransferase: HALO3803; N-acetylglutamate synthase: HALO1587.
2. N-Acetyl-L-glutamate => N-Acetyl-L-glutamate 5-phosphate. ATP + N-Acetyl-L-glutamate <=> ADP + N-Acetyl-L-glutamate 5-phosphate (R02649, EC 2.7.2.8). Catalysed by acetylglutamate kinase: HALO4086.
3. N-Acetyl-L-glutamate 5-phosphate => N-Acetyl-L-glutamate 5-semialdehyde. N-Acetyl-L-glutamate 5-semialdehyde + Orthophosphate + NADP+ <=> N-Acetyl-L-glutamate 5-phosphate + NADPH + H+ (R03443, EC 1.2.1.38). Catalysed by N-acetyl-gamma-glutamyl-phosphate reductase: HALO4547.
4. N-Acetyl-L-glutamate 5-semialdehyde => N-Acetylornithine. N-Acetylornithine + 2-Oxoglutarate <=> N-Acetyl-L-glutamate 5-semialdehyde + L-Glutamate (R02283, EC 2.6.1.11). Catalysed by acetylornithine/N-succinyldiaminopimelate aminotransferase: HALO1437.
5. N-Acetylornithine => L-Ornithine. N-Acetylornithine + H2O <=> Acetate + L-Ornithine (R00669, EC 3.5.1.16). Catalysed by acetylornithine deacetylase: HALO4298. Alternatively: N-Acetylornithine + L-Glutamate <=> L-Ornithine + N-Acetyl-L-glutamate (R02282, EC 2.3.1.35). Catalysed by glutamate N-acetyltransferase / amino-acid N-acetyltransferase: HALO2916.

## Reaction sequence 4
1. 3-Methyl-2-oxobutanoic acid + Acetyl-CoA => alpha-Isopropylmalate. alpha-Isopropylmalate + CoA <=> Acetyl-CoA + 3-Methyl-2-oxobutanoic acid + H2O (R01213, EC 2.3.3.13). Catalysed by 2-isopropylmalate synthase: HALO1255, HALO3029.
2. alpha-Isopropylmalate => (2R,3S)-3-Isopropylmalate. alpha-Isopropylmalate <=> 2-Isopropylmaleate + H2O (R03968, EC 4.2.1.33). Catalysed by 3-isopropylmalate/(R)-2-methylmalate dehydratase large subunit: Complete genome (HALO1619), HALO2195, HALO3989; 3-isopropylmalate/(R)-2-methylmalate dehydratase small subunit: Complete genome (HALO1618), HALO2196, HALO3988. Then: (2R,3S)-3-Isopropylmalate <=> 2-Isopropylmaleate + H2O (R04001, EC 4.2.1.33). Catalysed by 3-isopropylmalate/(R)-2-methylmalate dehydratase large subunit: Complete genome, HALO2195, HALO3989; 3-isopropylmalate/(R)-2-methylmalate dehydratase small subunit: Complete genome, HALO2196, HALO3988.
3. (2R,3S)-3-Isopropylmalate => 4-Methyl-2-oxopentanoate. (2R,3S)-3-Isopropylmalate + NAD+ <=> (2S)-2-Isopropyl-3-oxosuccinate + NADH + H+ (R04426, EC 1.1.1.85). Catalysed by 3-isopropylmalate dehydrogenase: HALO1616, HALO2197. Then: 4-Methyl-2-oxopentanoate + CO2 <=> (2S)-2-Isopropyl-3-oxosuccinate (R01652). Non-enzymatic.

## Reaction sequence 5
1. L-Aspartate => 4-Phospho-L-aspartate. ATP + L-Aspartate <=> ADP + 4-Phospho-L-aspartate (R00480, EC 2.7.2.4). Catalysed by aspartate kinase: HALO3833.
2. 4-Phospho-L-aspartate => L-Aspartate 4-semialdehyde. L-Aspartate 4-semialdehyde + Orthophosphate + NADP+ <=> 4-Phospho-L-aspartate + NADPH + H+ (R02291, EC 1.2.1.11). Catalysed by aspartate-semialdehyde dehydrogenase: HALO2198.
3. L-Aspartate 4-semialdehyde => L-2,4-Diaminobutanoate. L-Glutamate + L-Aspartate 4-semialdehyde <=> 2-Oxoglutarate + L-2,4-Diaminobutanoate (R06977, EC 2.6.1.76). Catalysed by diaminobutyrate-2-oxoglutarate transaminase: HALO2491.
4. L-2,4-Diaminobutanoate => N(gamma)-Acetyldiaminobutyrate. L-2,4-Diaminobutanoate + Acetyl-CoA <=> N(gamma)-Acetyldiaminobutyrate + CoA (R06978, EC 2.3.1.178). Catalysed by L-2,4-diaminobutyric acid acetyltransferase: HALO2492.
5. N(gamma)-Acetyldiaminobutyrate => Ectoine. N(gamma)-Acetyldiaminobutyrate <=> H2O + Ectoine (R06979, EC 4.2.1.108). Catalysed by L-ectoine synthase: HALO2490.

## Reaction sequence 6 (genes listed for only part of it)
1. Pyruvate => (R)-2-Methylmalate. Reaction R07399. No gene is listed for this step.
2. (R)-2-Methylmalate => 2-Methylmaleate. (R)-2-Methylmalate <=> 2-Methylmaleate + H2O (R03896, EC 4.2.1.35). Catalysed by 3-isopropylmalate/(R)-2-methylmalate dehydratase large subunit: Complete genome, HALO2195, HALO3989; 3-isopropylmalate/(R)-2-methylmalate dehydratase small subunit: Complete genome, HALO2196, HALO3988.
3. 2-Methylmaleate => D-erythro-3-Methylmalate. 2-Methylmaleate + H2O <=> D-erythro-3-Methylmalate (R03898, EC 4.2.1.35). Catalysed by 3-isopropylmalate/(R)-2-methylmalate dehydratase large subunit: Complete genome, HALO2195, HALO3989; 3-isopropylmalate/(R)-2-methylmalate dehydratase small subunit: Complete genome, HALO2196, HALO3988.
4. D-erythro-3-Methylmalate => 2-Oxobutanoate. 2-Oxobutanoate + CO2 + NADH + H+ <=> D-erythro-3-Methylmalate + NAD+ (R00994, EC 1.1.1.85). Catalysed by 3-isopropylmalate dehydrogenase: HALO1616, HALO2197.

## Further reactions
- 2-Oxoglutarate <=> L-Glutamate. L-Alanine + 2-Oxoglutarate <=> Pyruvate + L-Glutamate (R00258, EC 2.6.1.2). Catalysed by alanine-synthesizing transaminase: HALO3325.
- Links 2-Oxoglutarate + L-Phenylalanine and L-Glutamate + Phenylpyruvate. L-Phenylalanine + 2-Oxoglutarate <=> Phenylpyruvate + L-Glutamate (R00694, EC 2.6.1.1). Catalysed by aspartate aminotransferase: HALO2215.
- Links 2-Oxoglutarate + L-Tyrosine and L-Glutamate + 3-(4-Hydroxyphenyl)pyruvate. L-Tyrosine + 2-Oxoglutarate <=> 3-(4-Hydroxyphenyl)pyruvate + L-Glutamate (R00734, EC 2.6.1.1). Catalysed by aspartate aminotransferase: HALO2215.
- 2-Oxoglutarate => Succinyl-CoA. 2-Oxoglutarate + CoA + NAD+ <=> Succinyl-CoA + CO2 + NADH + H+ (R08549, EC 1.2.1.105). Catalysed by 2-oxoglutarate dehydrogenase E1 component: HALO3398; dihydrolipoyl dehydrogenase: HALO0584, HALO3396; 2-oxoglutarate dehydrogenase E2 component (dihydrolipoamide succinyltransferase): HALO3397.
- 2-Oxoadipate => Glutaryl-CoA. 2-Oxoadipate + CoA + NAD+ <=> Glutaryl-CoA + CO2 + NADH + H+ (R01933, EC 1.2.1.-). Catalysed by dihydrolipoyl dehydrogenase: HALO0584, HALO3396; 2-oxoglutarate dehydrogenase E2 component (dihydrolipoamide succinyltransferase): HALO3397.
- Pyruvate => Acetyl-CoA. Pyruvate + CoA + NAD+ <=> Acetyl-CoA + CO2 + NADH + H+ (R00209, EC 1.2.1.104). Catalysed by pyruvate dehydrogenase E1 component: HALO1077; dihydrolipoyl dehydrogenase: HALO0584, HALO3396; pyruvate dehydrogenase E2 component (dihydrolipoyllysine-residue acetyltransferase): HALO1078.
- 3-Methyl-2-oxobutanoic acid => 2-Methylpropanoyl-CoA. 3-Methyl-2-oxobutanoic acid + CoA + NAD+ <=> 2-Methylpropanoyl-CoA + CO2 + NADH + H+ (R01210, EC 1.2.1.25). Catalysed by 2-oxoisovalerate dehydrogenase E1 component subunit alpha: HALO2324; 2-oxoisovalerate dehydrogenase E1 component subunit beta: HALO2325; dihydrolipoyl dehydrogenase: HALO0584, HALO3396; 2-oxoisovalerate dehydrogenase E2 component (dihydrolipoyl transacylase): HALO2326.
- 2-Oxobutanoate <=> (S)-2-Aminobutanoate. (S)-2-Aminobutanoate + 2-Oxoglutarate <=> 2-Oxobutanoate + L-Glutamate (R10991, EC 2.6.1.42). Catalysed by branched-chain amino acid aminotransferase: HALO3905, HALO4019.
- (S)-3-Methyl-2-oxopentanoic acid => (S)-2-Methylbutanoyl-CoA. (S)-3-Methyl-2-oxopentanoic acid + CoA + NAD+ <=> (S)-2-Methylbutanoyl-CoA + CO2 + NADH + H+ (R03171, EC 1.2.1.25). Catalysed by 2-oxoisovalerate dehydrogenase E1 component subunit alpha: HALO2324; 2-oxoisovalerate dehydrogenase E1 component subunit beta: HALO2325; dihydrolipoyl dehydrogenase: HALO0584, HALO3396; 2-oxoisovalerate dehydrogenase E2 component (dihydrolipoyl transacylase): HALO2326.
- Oxaloacetate <=> L-Aspartate. L-Aspartate + 2-Oxoglutarate <=> Oxaloacetate + L-Glutamate (R00355, EC 2.6.1.1). Catalysed by aspartate aminotransferase: HALO2215.
- alpha-Isopropylmalate => (2R,3S)-3-Isopropylmalate. (2R,3S)-3-Isopropylmalate <=> alpha-Isopropylmalate (R10170, EC 4.2.1.33). Catalysed by 3-isopropylmalate/(R)-2-methylmalate dehydratase large subunit: Complete genome, HALO2195, HALO3989; 3-isopropylmalate/(R)-2-methylmalate dehydratase small subunit: Complete genome, HALO2196, HALO3988.
- (2R,3S)-3-Isopropylmalate => 4-Methyl-2-oxopentanoate. (2R,3S)-3-Isopropylmalate + NAD+ <=> 4-Methyl-2-oxopentanoate + CO2 + NADH + H+ (R10052, EC 1.1.1.85). Catalysed by 3-isopropylmalate dehydrogenase: HALO1616, HALO2197.
- 4-Methyl-2-oxopentanoate <=> L-Leucine. L-Leucine + 2-Oxoglutarate <=> 4-Methyl-2-oxopentanoate + L-Glutamate (R01090, EC 2.6.1.42). Catalysed by branched-chain amino acid aminotransferase: HALO3905, HALO4019.
- 4-Methyl-2-oxopentanoate => 3-Methylbutanoyl-CoA. 4-Methyl-2-oxopentanoate + CoA + NAD+ <=> 3-Methylbutanoyl-CoA + CO2 + NADH + H+ (R01651, EC 1.2.1.25). Catalysed by 2-oxoisovalerate dehydrogenase E1 component subunit alpha: HALO2324; 2-oxoisovalerate dehydrogenase E1 component subunit beta: HALO2325; dihydrolipoyl dehydrogenase: HALO0584, HALO3396; 2-oxoisovalerate dehydrogenase E2 component (dihydrolipoyl transacylase): HALO2326.
- L-Alanine <=> Pyruvate. L-Alanine + Glyoxylate <=> Pyruvate + Glycine (R00369, EC 2.6.1.44). Catalysed by alanine-glyoxylate transaminase / serine-glyoxylate transaminase / serine-pyruvate transaminase: HALO1118.
- 2-(2'-Methylthio)ethylmalic acid <=> 3-(2'-Methylthio)ethylmalic acid (R08620, EC 4.2.1.170). Catalysed by 3-isopropylmalate/(R)-2-methylmalate dehydratase large subunit: Complete genome, HALO2195, HALO3989.
- Links 2-Oxo-5-methylthiopentanoic acid and Homomethionine. 2-Oxo-5-methylthiopentanoic acid + L-Amino acid <=> Homomethionine + 2-Oxo acid (R08622, EC 2.6.1.-). Catalysed by branched-chain amino acid aminotransferase: HALO3905, HALO4019.
- 2-(3'-Methylthio)propylmalic acid <=> 3-(3'-Methylthio)propylmalic acid (R08624, EC 4.2.1.170). Catalysed by 3-isopropylmalate/(R)-2-methylmalate dehydratase large subunit: Complete genome, HALO2195, HALO3989.
- Links 2-Oxo-6-methylthiohexanoic acid and Dihomomethionine. 2-Oxo-6-methylthiohexanoic acid + L-Amino acid <=> Dihomomethionine + 2-Oxo acid (R08626, EC 2.6.1.-). Catalysed by branched-chain amino acid aminotransferase: HALO3905, HALO4019.
- 2-(4'-Methylthio)butylmalic acid <=> 3-(4'-Methylthio)butylmalic acid (R08628, EC 4.2.1.170). Catalysed by 3-isopropylmalate/(R)-2-methylmalate dehydratase large subunit: Complete genome, HALO2195, HALO3989.
- 2-(5'-Methylthio)pentylmalic acid <=> 3-(5'-Methylthio)pentylmalic acid (R08634, EC 4.2.1.170). Catalysed by 3-isopropylmalate/(R)-2-methylmalate dehydratase large subunit: Complete genome, HALO2195, HALO3989.
- 2-(6'-Methylthio)hexylmalic acid <=> 3-(6'-Methylthio)hexylmalic acid (R08641, EC 4.2.1.170). Catalysed by 3-isopropylmalate/(R)-2-methylmalate dehydratase large subunit: Complete genome, HALO2195, HALO3989.
- 2-(7'-Methylthio)heptylmalic acid <=> 3-(7'-Methylthio)heptylmalic acid (R08645, EC 4.2.1.170). Catalysed by 3-isopropylmalate/(R)-2-methylmalate dehydratase large subunit: Complete genome, HALO2195, HALO3989.

Name of this pathway: 2-Oxocarboxylic acid metabolism - Halomonas sp. R57-5
KEGG pathway ham01210
Class: Pathway map

## Modules complete in this genome
- Valine/isoleucine biosynthesis, pyruvate => valine / 2-oxobutanoate => isoleucine (M00019)
- Ornithine biosynthesis, glutamate => ornithine (M00028)
- Ectoine biosynthesis, aspartate => ectoine (M00033)
- Citrate cycle, first carbon oxidation, oxaloacetate => 2-oxoglutarate (M00010)
- Citrate cycle, second carbon oxidation, 2-oxoglutarate => oxaloacetate (M00011)
- Leucine biosynthesis, 2-oxoisovalerate => 2-oxoisocaproate (M00432)
- Pyruvate oxidation, pyruvate => acetyl-CoA (M00307)
